EC_HMR (SysBioChalmers/EnzymeConstrained_humanModels): Transport (part 6 of 100)
Organism: Homo sapiens
22879 reactions.
The model file names no subsystems; reactions are grouped by the subsystem or pathway that their identifiers have in BiGG, VMH, KEGG or MetaCyc, so a group may be only a fragment of its pathway.

- pmet_HMR_4014 [cytosol] + 4.14594e-05 prot_O95263 [peroxisome] → AMP [cytosol]. (No6), no gene assigned.
- pmet_HMR_4014 [cytosol] + 4.14594e-05 prot_Q08499 [peroxisome] → AMP [cytosol]. (No7), no gene assigned.
- pmet_HMR_4014 [cytosol] + 6.61376e-05 prot_P54750 [peroxisome] → AMP [cytosol]. (No8), no gene assigned.
- pmet_HMR_4014 [cytosol] + 6.61376e-05 prot_Q01064 [peroxisome] → AMP [cytosol]. (No9), no gene assigned.
- pmet_HMR_4014 [cytosol] + 4.14594e-05 prot_Q9HCR9 [peroxisome] → AMP [cytosol]. (No10), no gene assigned.
- pmet_HMR_4014 [cytosol] + 6.31313e-08 prot_P16499 [peroxisome] → AMP [cytosol]. (No11), no gene assigned.
- pmet_HMR_4014 [cytosol] + 6.31313e-08 prot_P35913 [peroxisome] → AMP [cytosol]. (No12), no gene assigned.
- pmet_HMR_4014 [cytosol] + 6.31313e-08 prot_O95998 [peroxisome] → AMP [cytosol]. (No13), no gene assigned.
- pmet_HMR_4014 [cytosol] + 6.31313e-08 prot_O76074 [peroxisome] → AMP [cytosol]. (No14), no gene assigned.
- pmet_HMR_4014 [cytosol] + 6.31313e-08 prot_Q13956 [peroxisome] → AMP [cytosol]. (No15), no gene assigned.
- pmet_HMR_4014 [cytosol] + 6.61376e-05 prot_Q13370 [peroxisome] → AMP [cytosol]. (No16), no gene assigned.
- pmet_HMR_4014 [cytosol] + 6.61376e-05 prot_Q14123 [peroxisome] → AMP [cytosol]. (No17), no gene assigned.
- pmet_HMR_4014 [cytosol] + 6.31313e-08 prot_O43924 [peroxisome] → AMP [cytosol]. (No18), no gene assigned.
- pmet_HMR_4014 [cytosol] + 6.31313e-08 prot_O76083 [peroxisome] → AMP [cytosol]. (No19), no gene assigned.
- pmet_HMR_4014 [cytosol] + 4.14594e-05 prot_Q9NP56 [peroxisome] → AMP [cytosol]. (No20), no gene assigned.
- pmet_HMR_4014 [cytosol] + 6.61376e-05 prot_Q14432 [peroxisome] → AMP [cytosol]. (No21), no gene assigned.
- pmet_HMR_4014 [cytosol] + 4.14594e-05 prot_Q07343 [peroxisome] → AMP [cytosol]. (No22), no gene assigned.
- pmet_HMR_4014 [cytosol] + 6.31313e-08 prot_P18545 [peroxisome] → AMP [cytosol]. (No23), no gene assigned.
- pmet_HMR_4014 [cytosol] + 6.61376e-05 prot_O00408 [peroxisome] → AMP [cytosol]. (No24), no gene assigned.
- pmet_HMR_4014 [cytosol] + 4.14594e-05 prot_Q13946 [peroxisome] → AMP [cytosol]. (No25), no gene assigned.
- ADP [cytosol] + GDP [cytosol] + 2.13675e-06 prot_Q16774 [peroxisome] → ATP [cytosol] + GMP [cytosol]. (No1), no gene assigned.
- 9.67867e-06 prot_Q02153 [peroxisome] + pmet_HMR_4022 [cytosol] → cGMP [cytosol] + PPi [cytosol]. (No1), no gene assigned.
- 9.67867e-06 prot_P25092 [peroxisome] + pmet_HMR_4022 [cytosol] → cGMP [cytosol] + PPi [cytosol]. (No2), no gene assigned.
- 0.0201532 prot_Q08462 [peroxisome] + pmet_HMR_4022 [cytosol] → cGMP [cytosol] + PPi [cytosol]. (No3), no gene assigned.
- 9.67867e-06 prot_P51841 [peroxisome] + pmet_HMR_4022 [cytosol] → cGMP [cytosol] + PPi [cytosol]. (No4), no gene assigned.
- 0.0201532 prot_P51828 [peroxisome] + pmet_HMR_4022 [cytosol] → cGMP [cytosol] + PPi [cytosol]. (No5), no gene assigned.
- 0.0201532 prot_Q8NFM4 [peroxisome] + pmet_HMR_4022 [cytosol] → cGMP [cytosol] + PPi [cytosol]. (No6), no gene assigned.
- 9.67867e-06 prot_Q02846 [peroxisome] + pmet_HMR_4022 [cytosol] → cGMP [cytosol] + PPi [cytosol]. (No7), no gene assigned.
- 0.0201532 prot_O60266 [peroxisome] + pmet_HMR_4022 [cytosol] → cGMP [cytosol] + PPi [cytosol]. (No8), no gene assigned.
- 0.0201532 prot_Q96PN6 [peroxisome] + pmet_HMR_4022 [cytosol] → cGMP [cytosol] + PPi [cytosol]. (No9), no gene assigned.
- 9.67867e-06 prot_P33402 [peroxisome] + pmet_HMR_4022 [cytosol] → cGMP [cytosol] + PPi [cytosol]. (No10), no gene assigned.
- 0.0201532 prot_P40145 [peroxisome] + pmet_HMR_4022 [cytosol] → cGMP [cytosol] + PPi [cytosol]. (No11), no gene assigned.
- 9.67867e-06 prot_P20594 [peroxisome] + pmet_HMR_4022 [cytosol] → cGMP [cytosol] + PPi [cytosol]. (No12), no gene assigned.
- 0.0201532 prot_O60503 [peroxisome] + pmet_HMR_4022 [cytosol] → cGMP [cytosol] + PPi [cytosol]. (No13), no gene assigned.
- 9.67867e-06 prot_Q02108 [peroxisome] + pmet_HMR_4022 [cytosol] → cGMP [cytosol] + PPi [cytosol]. (No14), no gene assigned.
- 0.0201532 prot_Q08828 [peroxisome] + pmet_HMR_4022 [cytosol] → cGMP [cytosol] + PPi [cytosol]. (No15), no gene assigned.
- 9.67867e-06 prot_P16066 [peroxisome] + pmet_HMR_4022 [cytosol] → cGMP [cytosol] + PPi [cytosol]. (No16), no gene assigned.
- 0.0201532 prot_O95622 [peroxisome] + pmet_HMR_4022 [cytosol] → cGMP [cytosol] + PPi [cytosol]. (No17), no gene assigned.
- 0.0201532 prot_O43306 [peroxisome] + pmet_HMR_4022 [cytosol] → cGMP [cytosol] + PPi [cytosol]. (No18), no gene assigned.
- pmet_HMR_4040 [cytosol] + 0.000154321 prot_P20839 [peroxisome] → H+ [cytosol] + NADH [cytosol] + xanthosine-5-phosphate [cytosol]. (No1), no gene assigned.
- ATP [cytosol] + NH3 [cytosol] + xanthosine-5-phosphate [cytosol] + 5.38855e-05 prot_P49915 [peroxisome] → AMP [cytosol] + GMP [cytosol] + PPi [cytosol]. (No1), no gene assigned.
- pmet_HMR_4040 [cytosol] + 0.000154321 prot_P12268 [peroxisome] → H+ [cytosol] + NADH [cytosol] + xanthosine-5-phosphate [cytosol]. (No2), no gene assigned.
- pmet_HMR_4042 [cytosol] + 0.0314402 prot_P30520 [peroxisome] → adenylosuccinate [cytosol] + GDP [cytosol] + Pi [cytosol]. (No1), no gene assigned.
- pmet_HMR_4042 [cytosol] + 0.0314402 prot_Q8N142 [peroxisome] → adenylosuccinate [cytosol] + GDP [cytosol] + Pi [cytosol]. (No2), no gene assigned.
- 4.14594e-05 prot_P27815 [peroxisome] + pmet_HMR_4048 [cytosol] → GMP [cytosol]. (No1), no gene assigned.
- 4.14594e-05 prot_O60658 [peroxisome] + pmet_HMR_4048 [cytosol] → GMP [cytosol]. (No2), no gene assigned.
- 6.31313e-08 prot_P51160 [peroxisome] + pmet_HMR_4048 [cytosol] → GMP [cytosol]. (No3), no gene assigned.
- 4.14594e-05 prot_Q08493 [peroxisome] + pmet_HMR_4048 [cytosol] → GMP [cytosol]. (No4), no gene assigned.
- 6.31313e-08 prot_Q9Y233 [peroxisome] + pmet_HMR_4048 [cytosol] → GMP [cytosol]. (No5), no gene assigned.
- 4.14594e-05 prot_O95263 [peroxisome] + pmet_HMR_4048 [cytosol] → GMP [cytosol]. (No6), no gene assigned.
- 4.14594e-05 prot_Q08499 [peroxisome] + pmet_HMR_4048 [cytosol] → GMP [cytosol]. (No7), no gene assigned.
- 6.61376e-05 prot_P54750 [peroxisome] + pmet_HMR_4048 [cytosol] → GMP [cytosol]. (No8), no gene assigned.
- 6.61376e-05 prot_Q01064 [peroxisome] + pmet_HMR_4048 [cytosol] → GMP [cytosol]. (No9), no gene assigned.
- 4.14594e-05 prot_Q9HCR9 [peroxisome] + pmet_HMR_4048 [cytosol] → GMP [cytosol]. (No10), no gene assigned.
- 6.31313e-08 prot_P16499 [peroxisome] + pmet_HMR_4048 [cytosol] → GMP [cytosol]. (No11), no gene assigned.
- 6.31313e-08 prot_P35913 [peroxisome] + pmet_HMR_4048 [cytosol] → GMP [cytosol]. (No12), no gene assigned.
- 6.31313e-08 prot_O95998 [peroxisome] + pmet_HMR_4048 [cytosol] → GMP [cytosol]. (No13), no gene assigned.
- 6.31313e-08 prot_O76074 [peroxisome] + pmet_HMR_4048 [cytosol] → GMP [cytosol]. (No14), no gene assigned.
- 6.31313e-08 prot_Q13956 [peroxisome] + pmet_HMR_4048 [cytosol] → GMP [cytosol]. (No15), no gene assigned.
- 6.61376e-05 prot_Q13370 [peroxisome] + pmet_HMR_4048 [cytosol] → GMP [cytosol]. (No16), no gene assigned.
- 6.61376e-05 prot_Q14123 [peroxisome] + pmet_HMR_4048 [cytosol] → GMP [cytosol]. (No17), no gene assigned.
- 6.31313e-08 prot_O43924 [peroxisome] + pmet_HMR_4048 [cytosol] → GMP [cytosol]. (No18), no gene assigned.
- 6.31313e-08 prot_O76083 [peroxisome] + pmet_HMR_4048 [cytosol] → GMP [cytosol]. (No19), no gene assigned.
- 4.14594e-05 prot_Q9NP56 [peroxisome] + pmet_HMR_4048 [cytosol] → GMP [cytosol]. (No20), no gene assigned.
- 6.61376e-05 prot_Q14432 [peroxisome] + pmet_HMR_4048 [cytosol] → GMP [cytosol]. (No21), no gene assigned.
- 4.14594e-05 prot_Q07343 [peroxisome] + pmet_HMR_4048 [cytosol] → GMP [cytosol]. (No22), no gene assigned.
- 6.31313e-08 prot_P18545 [peroxisome] + pmet_HMR_4048 [cytosol] → GMP [cytosol]. (No23), no gene assigned.
- 6.61376e-05 prot_O00408 [peroxisome] + pmet_HMR_4048 [cytosol] → GMP [cytosol]. (No24), no gene assigned.
- 4.14594e-05 prot_Q13946 [peroxisome] + pmet_HMR_4048 [cytosol] → GMP [cytosol]. (No25), no gene assigned.
- pmet_HMR_4080 [cytosol] + 1.08936e-07 prot_Q01433 [peroxisome] → IMP [cytosol] + NH3 [cytosol]. (No1), no gene assigned.
- pmet_HMR_4080 [cytosol] + 1.08936e-07 prot_P23109 [peroxisome] → IMP [cytosol] + NH3 [cytosol]. (No2), no gene assigned.
- pmet_HMR_4080 [cytosol] + 1.08936e-07 prot_Q01432 [peroxisome] → IMP [cytosol] + NH3 [cytosol]. (No3), no gene assigned.
- AMP [cytosol] + PPi [cytosol] + 9.24457e-06 prot_P07741 [peroxisome] → adenine [cytosol] + PRPP [cytosol]. (No1), no gene assigned.
- AMP [extracellular] + PPi [extracellular] + 9.24457e-06 prot_P07741 [peroxisome] → adenine [extracellular] + PRPP [extracellular]. (No1), no gene assigned.
- adenine [extracellular] + PRPP [extracellular] + 9.24457e-06 prot_P07741 [peroxisome] → AMP [extracellular] + PPi [extracellular]. (reversible) (No1), no gene assigned.
- 1.15741e-06 prot_Q9Y5L3 [peroxisome] + pmet_HMR_4134 [extracellular] → GMP [extracellular] + Pi [extracellular]. (No1), no gene assigned.
- 4.62963e-06 prot_P49961 [peroxisome] + pmet_HMR_4134 [extracellular] → GMP [extracellular] + Pi [extracellular]. (No2), no gene assigned.
- 4.62963e-06 prot_O75355 [peroxisome] + pmet_HMR_4134 [extracellular] → GMP [extracellular] + Pi [extracellular]. (No3), no gene assigned.
- 0.000347222 prot_Q8WVQ1 [peroxisome] + pmet_HMR_4134 [extracellular] → GMP [extracellular] + Pi [extracellular]. (No4), no gene assigned.
- 7.25268e-08 prot_O75356 [peroxisome] + pmet_HMR_4134 [extracellular] → GMP [extracellular] + Pi [extracellular]. (No5), no gene assigned.
- 4.62963e-06 prot_Q5MY95 [peroxisome] + pmet_HMR_4134 [extracellular] → GMP [extracellular] + Pi [extracellular]. (No6), no gene assigned.
- 0.000347222 prot_Q9Y227 [peroxisome] + pmet_HMR_4134 [extracellular] → GMP [extracellular] + Pi [extracellular]. (No7), no gene assigned.
- 0.000347222 prot_O75354 [peroxisome] + pmet_HMR_4134 [extracellular] → GMP [extracellular] + Pi [extracellular]. (No8), no gene assigned.
- ADP [mitochondria] + GDP [mitochondria] + 2.13675e-06 prot_Q16774 [peroxisome] → ATP [mitochondria] + GMP [mitochondria]. (No1), no gene assigned.
- ATP [mitochondria] + GMP [mitochondria] + 2.13675e-06 prot_Q16774 [peroxisome] → ADP [mitochondria] + GDP [mitochondria]. (reversible) (No1), no gene assigned.
- GTP [cytosol] + H2O [cytosol] + 2.68709e-06 prot_Q9BY32 [peroxisome] → GMP [cytosol] + PPi [cytosol]. (No1), no gene assigned.
- 2.35007e-07 prot_P14618 [peroxisome] + pmet_HMR_4171 [cytosol] → GTP [cytosol] + pyruvate [cytosol]. (No1), no gene assigned.
- 2.35007e-07 prot_P30613 [peroxisome] + pmet_HMR_4171 [cytosol] → GTP [cytosol] + pyruvate [cytosol]. (No2), no gene assigned.
- 4.62963e-06 prot_P49961 [peroxisome] + pmet_HMR_4290 [extracellular] → IDP [extracellular] + Pi [extracellular]. (No1), no gene assigned.
- 4.62963e-06 prot_O75355 [peroxisome] + pmet_HMR_4290 [extracellular] → IDP [extracellular] + Pi [extracellular]. (No2), no gene assigned.
- 4.62963e-06 prot_Q5MY95 [peroxisome] + pmet_HMR_4290 [extracellular] → IDP [extracellular] + Pi [extracellular]. (No3), no gene assigned.
- pmet_HMR_4412 [cytosol] + 8.64943e-06 prot_Q9UPQ9 [peroxisome] → adenylosuccinate [cytosol]. (No1), no gene assigned.
- pmet_HMR_4412 [cytosol] + 8.64943e-06 prot_P30566 [peroxisome] → adenylosuccinate [cytosol]. (No2), no gene assigned.
- 9.61169e-07 prot_P15309 [peroxisome] + pmet_HMR_4417 [cytosol] → inosine [cytosol] + Pi [cytosol]. (No1), no gene assigned.
- 9.61169e-07 prot_P49902 [peroxisome] + pmet_HMR_4417 [cytosol] → inosine [cytosol] + Pi [cytosol]. (No2), no gene assigned.
- 9.61169e-07 prot_Q9BXI3 [peroxisome] + pmet_HMR_4417 [cytosol] → inosine [cytosol] + Pi [cytosol]. (No3), no gene assigned.
- 0.00115741 prot_Q9H0P0 [peroxisome] + pmet_HMR_4417 [cytosol] → inosine [cytosol] + Pi [cytosol]. (No4), no gene assigned.
- 2.86074e-07 prot_Q8TCD5 [peroxisome] + pmet_HMR_4417 [cytosol] → inosine [cytosol] + Pi [cytosol]. (No5), no gene assigned.
- 9.61169e-07 prot_P21589 [peroxisome] + pmet_HMR_4417 [cytosol] → inosine [cytosol] + Pi [cytosol]. (No6), no gene assigned.
- 9.61169e-07 prot_Q969T7 [peroxisome] + pmet_HMR_4417 [cytosol] → inosine [cytosol] + Pi [cytosol]. (No7), no gene assigned.
- 2.86074e-07 prot_Q9NYW8 [peroxisome] + pmet_HMR_4417 [cytosol] → inosine [cytosol] + Pi [cytosol]. (No8), no gene assigned.
- 9.61169e-07 prot_Q96P26 [peroxisome] + pmet_HMR_4417 [cytosol] → inosine [cytosol] + Pi [cytosol]. (No9), no gene assigned.
- 2.86074e-07 prot_Q9NPB1 [peroxisome] + pmet_HMR_4417 [cytosol] → inosine [cytosol] + Pi [cytosol]. (No10), no gene assigned.
- pmet_HMR_4419 [cytosol] + 0.000575805 prot_Q9P2T1 [peroxisome] → IMP [cytosol] + NADP+ [cytosol] + NH3 [cytosol]. (No1), no gene assigned.
- pmet_HMR_4419 [cytosol] + 0.000575805 prot_P36959 [peroxisome] → IMP [cytosol] + NADP+ [cytosol] + NH3 [cytosol]. (No2), no gene assigned.
- 2.35007e-07 prot_P14618 [peroxisome] + pmet_HMR_4421 [cytosol] → dATP [cytosol] + pyruvate [cytosol]. (No1), no gene assigned.
- 2.35007e-07 prot_P30613 [peroxisome] + pmet_HMR_4421 [cytosol] → dATP [cytosol] + pyruvate [cytosol]. (No2), no gene assigned.
- 9.61169e-07 prot_P15309 [peroxisome] + pmet_HMR_4449 [cytosol] → guanosine [cytosol] + Pi [cytosol]. (No1), no gene assigned.
- 9.61169e-07 prot_P49902 [peroxisome] + pmet_HMR_4449 [cytosol] → guanosine [cytosol] + Pi [cytosol]. (No2), no gene assigned.
- 9.61169e-07 prot_Q9BXI3 [peroxisome] + pmet_HMR_4449 [cytosol] → guanosine [cytosol] + Pi [cytosol]. (No3), no gene assigned.
- 0.00115741 prot_Q9H0P0 [peroxisome] + pmet_HMR_4449 [cytosol] → guanosine [cytosol] + Pi [cytosol]. (No4), no gene assigned.
- 2.86074e-07 prot_Q8TCD5 [peroxisome] + pmet_HMR_4449 [cytosol] → guanosine [cytosol] + Pi [cytosol]. (No5), no gene assigned.
- 9.61169e-07 prot_P21589 [peroxisome] + pmet_HMR_4449 [cytosol] → guanosine [cytosol] + Pi [cytosol]. (No6), no gene assigned.
- 9.61169e-07 prot_Q969T7 [peroxisome] + pmet_HMR_4449 [cytosol] → guanosine [cytosol] + Pi [cytosol]. (No7), no gene assigned.
- 2.86074e-07 prot_Q9NYW8 [peroxisome] + pmet_HMR_4449 [cytosol] → guanosine [cytosol] + Pi [cytosol]. (No8), no gene assigned.
- 9.61169e-07 prot_Q96P26 [peroxisome] + pmet_HMR_4449 [cytosol] → guanosine [cytosol] + Pi [cytosol]. (No9), no gene assigned.
- 2.86074e-07 prot_Q9NPB1 [peroxisome] + pmet_HMR_4449 [cytosol] → guanosine [cytosol] + Pi [cytosol]. (No10), no gene assigned.
- 9.61169e-07 prot_P15309 [peroxisome] + pmet_HMR_4450 [extracellular] → guanosine [extracellular] + Pi [extracellular]. (No1), no gene assigned.
- 9.61169e-07 prot_P49902 [peroxisome] + pmet_HMR_4450 [extracellular] → guanosine [extracellular] + Pi [extracellular]. (No2), no gene assigned.
- 9.61169e-07 prot_Q9BXI3 [peroxisome] + pmet_HMR_4450 [extracellular] → guanosine [extracellular] + Pi [extracellular]. (No3), no gene assigned.
- 0.00115741 prot_Q9H0P0 [peroxisome] + pmet_HMR_4450 [extracellular] → guanosine [extracellular] + Pi [extracellular]. (No4), no gene assigned.
- 2.86074e-07 prot_Q8TCD5 [peroxisome] + pmet_HMR_4450 [extracellular] → guanosine [extracellular] + Pi [extracellular]. (No5), no gene assigned.
- 9.61169e-07 prot_P21589 [peroxisome] + pmet_HMR_4450 [extracellular] → guanosine [extracellular] + Pi [extracellular]. (No6), no gene assigned.
- 9.61169e-07 prot_Q969T7 [peroxisome] + pmet_HMR_4450 [extracellular] → guanosine [extracellular] + Pi [extracellular]. (No7), no gene assigned.
- 2.86074e-07 prot_Q9NYW8 [peroxisome] + pmet_HMR_4450 [extracellular] → guanosine [extracellular] + Pi [extracellular]. (No8), no gene assigned.
- 9.61169e-07 prot_Q96P26 [peroxisome] + pmet_HMR_4450 [extracellular] → guanosine [extracellular] + Pi [extracellular]. (No9), no gene assigned.
- 2.86074e-07 prot_Q9NPB1 [peroxisome] + pmet_HMR_4450 [extracellular] → guanosine [extracellular] + Pi [extracellular]. (No10), no gene assigned.
- 3.15836e-07 prot_P54819 [peroxisome] + pmet_HMR_4480 [cytosol] → ATP [cytosol] + dAMP [cytosol]. (No1), no gene assigned.
- pmet_HMR_4480 [cytosol] + 6.82501e-06 prot_P49748 [peroxisome] → ATP [cytosol] + dAMP [cytosol]. (No2), no gene assigned.
- 3.15836e-07 prot_Q9Y3D8 [peroxisome] + pmet_HMR_4480 [cytosol] → ATP [cytosol] + dAMP [cytosol]. (No3), no gene assigned.
- pmet_HMR_4480 [cytosol] + 12.5957 prot_O15254 [peroxisome] → ATP [cytosol] + dAMP [cytosol]. (No4), no gene assigned.
- 2.51915e-07 prot_P00568 [peroxisome] + pmet_HMR_4480 [cytosol] → ATP [cytosol] + dAMP [cytosol]. (No5), no gene assigned.
- 1.44676e-05 prot_P11310 [peroxisome] + pmet_HMR_4480 [cytosol] → ATP [cytosol] + dAMP [cytosol]. (No6), no gene assigned.
- 2.51915e-07 prot_Q96M32 [peroxisome] + pmet_HMR_4480 [cytosol] → ATP [cytosol] + dAMP [cytosol]. (No7), no gene assigned.
- 2.51915e-07 prot_P27144 [peroxisome] + pmet_HMR_4480 [cytosol] → ATP [cytosol] + dAMP [cytosol]. (No8), no gene assigned.
- 2.86369e-08 prot_Q9UKU7 [peroxisome] + pmet_HMR_4480 [cytosol] → ATP [cytosol] + dAMP [cytosol]. (No9), no gene assigned.
- 2.51915e-07 prot_Q9Y6K8 [peroxisome] + pmet_HMR_4480 [cytosol] → ATP [cytosol] + dAMP [cytosol]. (No10), no gene assigned.
- 2.51915e-07 prot_Q5TCS8 [peroxisome] + pmet_HMR_4480 [cytosol] → ATP [cytosol] + dAMP [cytosol]. (No11), no gene assigned.
- 2.51915e-07 prot_Q96MA6 [peroxisome] + pmet_HMR_4480 [cytosol] → ATP [cytosol] + dAMP [cytosol]. (No12), no gene assigned.
- 2.86369e-08 prot_Q9H845 [peroxisome] + pmet_HMR_4480 [cytosol] → ATP [cytosol] + dAMP [cytosol]. (No13), no gene assigned.
- pmet_HMR_4481 [cytosol] + 1.54321e-06 prot_Q9NZK5 [peroxisome] → inosine [cytosol] + NH3 [cytosol]. (No1), no gene assigned.
- pmet_HMR_4481 [cytosol] + 1.54321e-06 prot_P00813 [peroxisome] → inosine [cytosol] + NH3 [cytosol]. (No2), no gene assigned.
- 1.54321e-06 prot_Q9NZK5 [peroxisome] + pmet_HMR_4482 [extracellular] → inosine [extracellular] + NH3 [extracellular]. (No1), no gene assigned.
- 1.54321e-06 prot_P00813 [peroxisome] + pmet_HMR_4482 [extracellular] → inosine [extracellular] + NH3 [extracellular]. (No2), no gene assigned.
- 7.78089e-07 prot_Q2TB90 [peroxisome] + pmet_HMR_4486 [cytosol] → glucose-6-phosphate [cytosol] + IDP [cytosol]. (No1), no gene assigned.
- 7.78089e-07 prot_P19367 [peroxisome] + pmet_HMR_4486 [cytosol] → glucose-6-phosphate [cytosol] + IDP [cytosol]. (No2), no gene assigned.
- 7.78089e-07 prot_P52789 [peroxisome] + pmet_HMR_4486 [cytosol] → glucose-6-phosphate [cytosol] + IDP [cytosol]. (No3), no gene assigned.
- 7.78089e-07 prot_P52790 [peroxisome] + pmet_HMR_4486 [cytosol] → glucose-6-phosphate [cytosol] + IDP [cytosol]. (No4), no gene assigned.
- 7.78089e-07 prot_Q2TB90 [peroxisome] + pmet_HMR_4487 [cytosol] → dADP [cytosol] + glucose-6-phosphate [cytosol]. (No1), no gene assigned.
- 7.78089e-07 prot_P19367 [peroxisome] + pmet_HMR_4487 [cytosol] → dADP [cytosol] + glucose-6-phosphate [cytosol]. (No2), no gene assigned.
- 7.78089e-07 prot_P52789 [peroxisome] + pmet_HMR_4487 [cytosol] → dADP [cytosol] + glucose-6-phosphate [cytosol]. (No3), no gene assigned.
- 7.78089e-07 prot_P52790 [peroxisome] + pmet_HMR_4487 [cytosol] → dADP [cytosol] + glucose-6-phosphate [cytosol]. (No4), no gene assigned.
- 7.78089e-07 prot_Q2TB90 [peroxisome] + pmet_HMR_4488 [cytosol] → fructose-6-phosphate [cytosol] + IDP [cytosol]. (No1), no gene assigned.
- 7.78089e-07 prot_P19367 [peroxisome] + pmet_HMR_4488 [cytosol] → fructose-6-phosphate [cytosol] + IDP [cytosol]. (No2), no gene assigned.
- 7.78089e-07 prot_P52789 [peroxisome] + pmet_HMR_4488 [cytosol] → fructose-6-phosphate [cytosol] + IDP [cytosol]. (No3), no gene assigned.
- 7.78089e-07 prot_P52790 [peroxisome] + pmet_HMR_4488 [cytosol] → fructose-6-phosphate [cytosol] + IDP [cytosol]. (No4), no gene assigned.
- 7.78089e-07 prot_Q2TB90 [peroxisome] + pmet_HMR_4489 [cytosol] → dADP [cytosol] + fructose-6-phosphate [cytosol]. (No1), no gene assigned.
- 7.78089e-07 prot_P19367 [peroxisome] + pmet_HMR_4489 [cytosol] → dADP [cytosol] + fructose-6-phosphate [cytosol]. (No2), no gene assigned.
- 7.78089e-07 prot_P52789 [peroxisome] + pmet_HMR_4489 [cytosol] → dADP [cytosol] + fructose-6-phosphate [cytosol]. (No3), no gene assigned.
- 7.78089e-07 prot_P52790 [peroxisome] + pmet_HMR_4489 [cytosol] → dADP [cytosol] + fructose-6-phosphate [cytosol]. (No4), no gene assigned.
- 7.78089e-07 prot_Q2TB90 [peroxisome] + pmet_HMR_4492 [cytosol] → IDP [cytosol] + mannose-6-phosphate [cytosol]. (No1), no gene assigned.
- 7.78089e-07 prot_P19367 [peroxisome] + pmet_HMR_4492 [cytosol] → IDP [cytosol] + mannose-6-phosphate [cytosol]. (No2), no gene assigned.
- 7.78089e-07 prot_P52789 [peroxisome] + pmet_HMR_4492 [cytosol] → IDP [cytosol] + mannose-6-phosphate [cytosol]. (No3), no gene assigned.
- 7.78089e-07 prot_P52790 [peroxisome] + pmet_HMR_4492 [cytosol] → IDP [cytosol] + mannose-6-phosphate [cytosol]. (No4), no gene assigned.
- 7.78089e-07 prot_Q2TB90 [peroxisome] + pmet_HMR_4493 [cytosol] → dADP [cytosol] + mannose-6-phosphate [cytosol]. (No1), no gene assigned.
- 7.78089e-07 prot_P19367 [peroxisome] + pmet_HMR_4493 [cytosol] → dADP [cytosol] + mannose-6-phosphate [cytosol]. (No2), no gene assigned.
- 7.78089e-07 prot_P52789 [peroxisome] + pmet_HMR_4493 [cytosol] → dADP [cytosol] + mannose-6-phosphate [cytosol]. (No3), no gene assigned.
- 7.78089e-07 prot_P52790 [peroxisome] + pmet_HMR_4493 [cytosol] → dADP [cytosol] + mannose-6-phosphate [cytosol]. (No4), no gene assigned.
- 7.78089e-07 prot_Q2TB90 [peroxisome] + pmet_HMR_4495 [cytosol] → glucosamine-6-phosphate [cytosol] + IDP [cytosol]. (No1), no gene assigned.
- 7.78089e-07 prot_P19367 [peroxisome] + pmet_HMR_4495 [cytosol] → glucosamine-6-phosphate [cytosol] + IDP [cytosol]. (No2), no gene assigned.
- 7.78089e-07 prot_P52789 [peroxisome] + pmet_HMR_4495 [cytosol] → glucosamine-6-phosphate [cytosol] + IDP [cytosol]. (No3), no gene assigned.
- 7.78089e-07 prot_P52790 [peroxisome] + pmet_HMR_4495 [cytosol] → glucosamine-6-phosphate [cytosol] + IDP [cytosol]. (No4), no gene assigned.
- 7.78089e-07 prot_Q2TB90 [peroxisome] + pmet_HMR_4496 [cytosol] → dADP [cytosol] + glucosamine-6-phosphate [cytosol]. (No1), no gene assigned.
- 7.78089e-07 prot_P19367 [peroxisome] + pmet_HMR_4496 [cytosol] → dADP [cytosol] + glucosamine-6-phosphate [cytosol]. (No2), no gene assigned.
- 7.78089e-07 prot_P52789 [peroxisome] + pmet_HMR_4496 [cytosol] → dADP [cytosol] + glucosamine-6-phosphate [cytosol]. (No3), no gene assigned.
- 7.78089e-07 prot_P52790 [peroxisome] + pmet_HMR_4496 [cytosol] → dADP [cytosol] + glucosamine-6-phosphate [cytosol]. (No4), no gene assigned.
- 2.35007e-07 prot_P14618 [peroxisome] + pmet_HMR_4573 [cytosol] → dGTP [cytosol] + pyruvate [cytosol]. (No1), no gene assigned.
- 2.35007e-07 prot_P30613 [peroxisome] + pmet_HMR_4573 [cytosol] → dGTP [cytosol] + pyruvate [cytosol]. (No2), no gene assigned.
- 9.61169e-07 prot_P15309 [peroxisome] + pmet_HMR_4602 [cytosol] → deoxyguanosine [cytosol] + Pi [cytosol]. (No1), no gene assigned.
- ATP [cytosol] + deoxyguanosine [cytosol] + 0.00396825 prot_Q16854 [peroxisome] → ADP [cytosol] + dGMP [cytosol]. (No1), no gene assigned.
- 9.61169e-07 prot_P49902 [peroxisome] + pmet_HMR_4602 [cytosol] → deoxyguanosine [cytosol] + Pi [cytosol]. (No2), no gene assigned.
- 9.61169e-07 prot_Q9BXI3 [peroxisome] + pmet_HMR_4602 [cytosol] → deoxyguanosine [cytosol] + Pi [cytosol]. (No3), no gene assigned.
- 0.00115741 prot_Q9H0P0 [peroxisome] + pmet_HMR_4602 [cytosol] → deoxyguanosine [cytosol] + Pi [cytosol]. (No4), no gene assigned.
- 2.86074e-07 prot_Q8TCD5 [peroxisome] + pmet_HMR_4602 [cytosol] → deoxyguanosine [cytosol] + Pi [cytosol]. (No5), no gene assigned.
- 9.61169e-07 prot_P21589 [peroxisome] + pmet_HMR_4602 [cytosol] → deoxyguanosine [cytosol] + Pi [cytosol]. (No6), no gene assigned.
- 9.61169e-07 prot_Q969T7 [peroxisome] + pmet_HMR_4602 [cytosol] → deoxyguanosine [cytosol] + Pi [cytosol]. (No7), no gene assigned.
- 2.86074e-07 prot_Q9NYW8 [peroxisome] + pmet_HMR_4602 [cytosol] → deoxyguanosine [cytosol] + Pi [cytosol]. (No8), no gene assigned.
- 9.61169e-07 prot_Q96P26 [peroxisome] + pmet_HMR_4602 [cytosol] → deoxyguanosine [cytosol] + Pi [cytosol]. (No9), no gene assigned.
- 2.86074e-07 prot_Q9NPB1 [peroxisome] + pmet_HMR_4602 [cytosol] → deoxyguanosine [cytosol] + Pi [cytosol]. (No10), no gene assigned.
- pmet_HMR_4603 [cytosol] + 3.38753e-05 prot_P19971 [peroxisome] → deoxyguanosine [cytosol] + Pi [cytosol]. (No1), no gene assigned.
- 2.52525e-06 prot_P00491 [peroxisome] + pmet_HMR_4603 [cytosol] → deoxyguanosine [cytosol] + Pi [cytosol]. (No2), no gene assigned.
- pmet_HMR_4611 [cytosol] + 0.000957854 prot_Q7LG56 [peroxisome] → dATP [cytosol] + H2O [cytosol] + oxidized thioredoxin [cytosol]. (No1), no gene assigned.
- H2O [cytosol] + oxidized thioredoxin [cytosol] + peptide-L-methionine [cytosol] + 0.000356125 prot_Q9UJ68 [peroxisome] → peptide-L-methionine-(S)-S-oxide [cytosol] + thioredoxin [cytosol]. (No1), no gene assigned.
- peptide-L-methionine-(S)-S-oxide [cytosol] + thioredoxin [cytosol] + 0.000356125 prot_Q9UJ68 [peroxisome] → H2O [cytosol] + oxidized thioredoxin [cytosol] + peptide-L-methionine [cytosol]. (reversible) (No1), no gene assigned.
- pmet_HMR_4611 [cytosol] + 0.000957854 prot_P10599 [peroxisome] → dATP [cytosol] + H2O [cytosol] + oxidized thioredoxin [cytosol]. (No2), no gene assigned.
- pmet_HMR_4611 [cytosol] + 0.000957854 prot_P23921 [peroxisome] → dATP [cytosol] + H2O [cytosol] + oxidized thioredoxin [cytosol]. (No3), no gene assigned.
- pmet_HMR_4611 [cytosol] + 0.000957854 prot_P31350 [peroxisome] → dATP [cytosol] + H2O [cytosol] + oxidized thioredoxin [cytosol]. (No4), no gene assigned.
- 0.000957854 prot_Q7LG56 [peroxisome] + pmet_HMR_4612 [cytosol] → dADP [cytosol] + H2O [cytosol] + oxidized thioredoxin [cytosol]. (No1), no gene assigned.
- 0.000957854 prot_P10599 [peroxisome] + pmet_HMR_4612 [cytosol] → dADP [cytosol] + H2O [cytosol] + oxidized thioredoxin [cytosol]. (No2), no gene assigned.
- 0.000957854 prot_P23921 [peroxisome] + pmet_HMR_4612 [cytosol] → dADP [cytosol] + H2O [cytosol] + oxidized thioredoxin [cytosol]. (No3), no gene assigned.
- 0.000957854 prot_P31350 [peroxisome] + pmet_HMR_4612 [cytosol] → dADP [cytosol] + H2O [cytosol] + oxidized thioredoxin [cytosol]. (No4), no gene assigned.
- 0.000957854 prot_Q7LG56 [peroxisome] + pmet_HMR_4614 [cytosol] → dGTP [cytosol] + H2O [cytosol] + oxidized thioredoxin [cytosol]. (No1), no gene assigned.
- 0.000957854 prot_P10599 [peroxisome] + pmet_HMR_4614 [cytosol] → dGTP [cytosol] + H2O [cytosol] + oxidized thioredoxin [cytosol]. (No2), no gene assigned.
- 0.000957854 prot_P23921 [peroxisome] + pmet_HMR_4614 [cytosol] → dGTP [cytosol] + H2O [cytosol] + oxidized thioredoxin [cytosol]. (No3), no gene assigned.
- 0.000957854 prot_P31350 [peroxisome] + pmet_HMR_4614 [cytosol] → dGTP [cytosol] + H2O [cytosol] + oxidized thioredoxin [cytosol]. (No4), no gene assigned.
- 0.000957854 prot_Q7LG56 [peroxisome] + pmet_HMR_4615 [cytosol] → dGDP [cytosol] + H2O [cytosol] + oxidized thioredoxin [cytosol]. (No1), no gene assigned.
- 0.000957854 prot_P10599 [peroxisome] + pmet_HMR_4615 [cytosol] → dGDP [cytosol] + H2O [cytosol] + oxidized thioredoxin [cytosol]. (No2), no gene assigned.
- 0.000957854 prot_P23921 [peroxisome] + pmet_HMR_4615 [cytosol] → dGDP [cytosol] + H2O [cytosol] + oxidized thioredoxin [cytosol]. (No3), no gene assigned.
- 0.000957854 prot_P31350 [peroxisome] + pmet_HMR_4615 [cytosol] → dGDP [cytosol] + H2O [cytosol] + oxidized thioredoxin [cytosol]. (No4), no gene assigned.
- 0.000957854 prot_Q7LG56 [peroxisome] + pmet_HMR_4617 [cytosol] → dCTP [cytosol] + H2O [cytosol] + oxidized thioredoxin [cytosol]. (No1), no gene assigned.
- 0.000957854 prot_P10599 [peroxisome] + pmet_HMR_4617 [cytosol] → dCTP [cytosol] + H2O [cytosol] + oxidized thioredoxin [cytosol]. (No2), no gene assigned.
- 0.000957854 prot_P23921 [peroxisome] + pmet_HMR_4617 [cytosol] → dCTP [cytosol] + H2O [cytosol] + oxidized thioredoxin [cytosol]. (No3), no gene assigned.
- 0.000957854 prot_P31350 [peroxisome] + pmet_HMR_4617 [cytosol] → dCTP [cytosol] + H2O [cytosol] + oxidized thioredoxin [cytosol]. (No4), no gene assigned.
- 0.000957854 prot_Q7LG56 [peroxisome] + pmet_HMR_4618 [cytosol] → dUTP [cytosol] + H2O [cytosol] + oxidized thioredoxin [cytosol]. (No1), no gene assigned.
- 0.000957854 prot_P10599 [peroxisome] + pmet_HMR_4618 [cytosol] → dUTP [cytosol] + H2O [cytosol] + oxidized thioredoxin [cytosol]. (No2), no gene assigned.
- 0.000957854 prot_P23921 [peroxisome] + pmet_HMR_4618 [cytosol] → dUTP [cytosol] + H2O [cytosol] + oxidized thioredoxin [cytosol]. (No3), no gene assigned.
- 0.000957854 prot_P31350 [peroxisome] + pmet_HMR_4618 [cytosol] → dUTP [cytosol] + H2O [cytosol] + oxidized thioredoxin [cytosol]. (No4), no gene assigned.
- 0.000957854 prot_Q7LG56 [peroxisome] + pmet_HMR_4619 [cytosol] → dCDP [cytosol] + H2O [cytosol] + oxidized thioredoxin [cytosol]. (No1), no gene assigned.
- 0.000957854 prot_P10599 [peroxisome] + pmet_HMR_4619 [cytosol] → dCDP [cytosol] + H2O [cytosol] + oxidized thioredoxin [cytosol]. (No2), no gene assigned.
- 0.000957854 prot_P23921 [peroxisome] + pmet_HMR_4619 [cytosol] → dCDP [cytosol] + H2O [cytosol] + oxidized thioredoxin [cytosol]. (No3), no gene assigned.
- 0.000957854 prot_P31350 [peroxisome] + pmet_HMR_4619 [cytosol] → dCDP [cytosol] + H2O [cytosol] + oxidized thioredoxin [cytosol]. (No4), no gene assigned.
- 0.000957854 prot_Q7LG56 [peroxisome] + pmet_HMR_4621 [cytosol] → dUDP [cytosol] + H2O [cytosol] + oxidized thioredoxin [cytosol]. (No1), no gene assigned.
- 0.000957854 prot_P10599 [peroxisome] + pmet_HMR_4621 [cytosol] → dUDP [cytosol] + H2O [cytosol] + oxidized thioredoxin [cytosol]. (No2), no gene assigned.
- 0.000957854 prot_P23921 [peroxisome] + pmet_HMR_4621 [cytosol] → dUDP [cytosol] + H2O [cytosol] + oxidized thioredoxin [cytosol]. (No3), no gene assigned.
- 0.000957854 prot_P31350 [peroxisome] + pmet_HMR_4621 [cytosol] → dUDP [cytosol] + H2O [cytosol] + oxidized thioredoxin [cytosol]. (No4), no gene assigned.
- 9.61169e-07 prot_P15309 [peroxisome] + pmet_HMR_4632 [cytosol] → deoxyadenosine [cytosol] + Pi [cytosol]. (No1), no gene assigned.
- ATP [cytosol] + deoxyadenosine [cytosol] + 1.54321e-06 prot_P00813 [peroxisome] → ADP [cytosol] + dAMP [cytosol]. (No1), no gene assigned.
- 9.61169e-07 prot_P49902 [peroxisome] + pmet_HMR_4632 [cytosol] → deoxyadenosine [cytosol] + Pi [cytosol]. (No2), no gene assigned.
- 9.61169e-07 prot_Q9BXI3 [peroxisome] + pmet_HMR_4632 [cytosol] → deoxyadenosine [cytosol] + Pi [cytosol]. (No3), no gene assigned.
- 0.00115741 prot_Q9H0P0 [peroxisome] + pmet_HMR_4632 [cytosol] → deoxyadenosine [cytosol] + Pi [cytosol]. (No4), no gene assigned.
- 2.86074e-07 prot_Q8TCD5 [peroxisome] + pmet_HMR_4632 [cytosol] → deoxyadenosine [cytosol] + Pi [cytosol]. (No5), no gene assigned.
- 9.61169e-07 prot_P21589 [peroxisome] + pmet_HMR_4632 [cytosol] → deoxyadenosine [cytosol] + Pi [cytosol]. (No6), no gene assigned.
- 9.61169e-07 prot_Q969T7 [peroxisome] + pmet_HMR_4632 [cytosol] → deoxyadenosine [cytosol] + Pi [cytosol]. (No7), no gene assigned.
- 2.86074e-07 prot_Q9NYW8 [peroxisome] + pmet_HMR_4632 [cytosol] → deoxyadenosine [cytosol] + Pi [cytosol]. (No8), no gene assigned.
- 9.61169e-07 prot_Q96P26 [peroxisome] + pmet_HMR_4632 [cytosol] → deoxyadenosine [cytosol] + Pi [cytosol]. (No9), no gene assigned.
- 2.86074e-07 prot_Q9NPB1 [peroxisome] + pmet_HMR_4632 [cytosol] → deoxyadenosine [cytosol] + Pi [cytosol]. (No10), no gene assigned.
- 1.54321e-06 prot_Q9NZK5 [peroxisome] + pmet_HMR_4694 [cytosol] → deoxyinosine [cytosol] + NH3 [cytosol]. (No1), no gene assigned.
- 1.54321e-06 prot_P00813 [peroxisome] + pmet_HMR_4694 [cytosol] → deoxyinosine [cytosol] + NH3 [cytosol]. (No2), no gene assigned.
- 3.38753e-05 prot_P19971 [peroxisome] + pmet_HMR_4695 [cytosol] → deoxyadenosine [cytosol] + Pi [cytosol]. (No1), no gene assigned.
- 2.52525e-06 prot_P00491 [peroxisome] + pmet_HMR_4695 [cytosol] → deoxyadenosine [cytosol] + Pi [cytosol]. (No2), no gene assigned.
- 9.61169e-07 prot_P15309 [peroxisome] + pmet_HMR_4705 [cytosol] → Pi [cytosol] + xanthosine [cytosol]. (No1), no gene assigned.
- 9.61169e-07 prot_P49902 [peroxisome] + pmet_HMR_4705 [cytosol] → Pi [cytosol] + xanthosine [cytosol]. (No2), no gene assigned.
- 9.61169e-07 prot_Q9BXI3 [peroxisome] + pmet_HMR_4705 [cytosol] → Pi [cytosol] + xanthosine [cytosol]. (No3), no gene assigned.
- 0.00115741 prot_Q9H0P0 [peroxisome] + pmet_HMR_4705 [cytosol] → Pi [cytosol] + xanthosine [cytosol]. (No4), no gene assigned.
- 2.86074e-07 prot_Q8TCD5 [peroxisome] + pmet_HMR_4705 [cytosol] → Pi [cytosol] + xanthosine [cytosol]. (No5), no gene assigned.
- 9.61169e-07 prot_P21589 [peroxisome] + pmet_HMR_4705 [cytosol] → Pi [cytosol] + xanthosine [cytosol]. (No6), no gene assigned.
- 9.61169e-07 prot_Q969T7 [peroxisome] + pmet_HMR_4705 [cytosol] → Pi [cytosol] + xanthosine [cytosol]. (No7), no gene assigned.
- 2.86074e-07 prot_Q9NYW8 [peroxisome] + pmet_HMR_4705 [cytosol] → Pi [cytosol] + xanthosine [cytosol]. (No8), no gene assigned.
- 9.61169e-07 prot_Q96P26 [peroxisome] + pmet_HMR_4705 [cytosol] → Pi [cytosol] + xanthosine [cytosol]. (No9), no gene assigned.
- 2.86074e-07 prot_Q9NPB1 [peroxisome] + pmet_HMR_4705 [cytosol] → Pi [cytosol] + xanthosine [cytosol]. (No10), no gene assigned.
- 3.38753e-05 prot_P19971 [peroxisome] + pmet_HMR_4709 [cytosol] → deoxyinosine [cytosol] + Pi [cytosol]. (No1), no gene assigned.
- 2.52525e-06 prot_P00491 [peroxisome] + pmet_HMR_4709 [cytosol] → deoxyinosine [cytosol] + Pi [cytosol]. (No2), no gene assigned.
- 5-phosphoribosylformylglycinamidine [cytosol] + ATP [cytosol] + 3.7037e-05 prot_P22102 [peroxisome] → ADP [cytosol] + AIR [cytosol] + Pi [cytosol]. (No1), no gene assigned.
- AIR [cytosol] + CO2 [cytosol] + 6.94444e-06 prot_P22234 [peroxisome] → 5-phosphoribosyl-4-carboxy-5-aminoimidazole [cytosol]. (reversible) (No1), no gene assigned.
- 5-phosphoribosyl-4-carboxy-5-aminoimidazole [cytosol] + 6.94444e-06 prot_P22234 [peroxisome] → AIR [cytosol] + CO2 [cytosol]. (No1), no gene assigned.
- 8.64943e-06 prot_Q9UPQ9 [peroxisome] + pmet_HMR_4812 [cytosol] → SAICAR [cytosol]. (No1), no gene assigned.
- 8.64943e-06 prot_P30566 [peroxisome] + pmet_HMR_4812 [cytosol] → SAICAR [cytosol]. (No2), no gene assigned.
- pmet_HMR_5301 [cytosol] + 8.68056e-05 prot_Q9HA47 [peroxisome] → GDP [cytosol] + UMP [cytosol]. (No1), no gene assigned.
- pmet_HMR_5301 [cytosol] + 8.68056e-05 prot_Q9BZX2 [peroxisome] → GDP [cytosol] + UMP [cytosol]. (No2), no gene assigned.
- pmet_HMR_5301 [cytosol] + 8.68056e-05 prot_Q9NWZ5 [peroxisome] → GDP [cytosol] + UMP [cytosol]. (No3), no gene assigned.
- allantoate [cytosol] + H2O [cytosol] + 3.7037e-07 prot_Q8N6M5 [peroxisome] → urea [cytosol] + ureidoglycolate [cytosol]. (No1), no gene assigned.
- pmet_HMR_6602 [cytosol] + 7.03235e-07 prot_P30041 [peroxisome] → alloxan [cytosol] + urea [cytosol]. (No1), no gene assigned.
- pmet_HMR_6602 [cytosol] + 2.04248e-05 prot_P11678 [peroxisome] → alloxan [cytosol] + urea [cytosol]. (No2), no gene assigned.
- pmet_HMR_6602 [cytosol] + 2.04248e-05 prot_Q92626 [peroxisome] → alloxan [cytosol] + urea [cytosol]. (No3), no gene assigned.
- pmet_HMR_6602 [cytosol] + 2.04248e-05 prot_A1KZ92 [peroxisome] → alloxan [cytosol] + urea [cytosol]. (No4), no gene assigned.
- pmet_HMR_6602 [cytosol] + 2.04248e-05 prot_P22079 [peroxisome] → alloxan [cytosol] + urea [cytosol]. (No5), no gene assigned.
- 7.03235e-07 prot_P30041 [peroxisome] + pmet_HMR_6603 [extracellular] → alloxan [extracellular] + urea [extracellular]. (No1), no gene assigned.
- 2.04248e-05 prot_P11678 [peroxisome] + pmet_HMR_6603 [extracellular] → alloxan [extracellular] + urea [extracellular]. (No2), no gene assigned.
- 2.04248e-05 prot_Q92626 [peroxisome] + pmet_HMR_6603 [extracellular] → alloxan [extracellular] + urea [extracellular]. (No3), no gene assigned.
- 2.04248e-05 prot_A1KZ92 [peroxisome] + pmet_HMR_6603 [extracellular] → alloxan [extracellular] + urea [extracellular]. (No4), no gene assigned.
- 2.04248e-05 prot_P22079 [peroxisome] + pmet_HMR_6603 [extracellular] → alloxan [extracellular] + urea [extracellular]. (No5), no gene assigned.
- pmet_HMR_7144 [cytosol] + 2.83447e-06 prot_O94759 [peroxisome] → AMP [cytosol] + ribose-5-phosphate [cytosol]. (No1), no gene assigned.
- pmet_HMR_7144 [cytosol] + 2.83447e-06 prot_Q9UKK9 [peroxisome] → AMP [cytosol] + ribose-5-phosphate [cytosol]. (No2), no gene assigned.
- pmet_HMR_7144 [cytosol] + 4.62963e-06 prot_Q3LIE5 [peroxisome] → AMP [cytosol] + ribose-5-phosphate [cytosol]. (No3), no gene assigned.
- pmet_HMR_7144 [cytosol] + 4.62963e-06 prot_Q9BW91 [peroxisome] → AMP [cytosol] + ribose-5-phosphate [cytosol]. (No4), no gene assigned.
- pmet_HMR_4016 [cytosol] + 2.51915e-07 prot_Q13232 [peroxisome] → ATP [cytosol] + GDP [cytosol]. (No1), no gene assigned.
- pmet_HMR_4016 [cytosol] + 2.51915e-07 prot_O00746 [peroxisome] → ATP [cytosol] + GDP [cytosol]. (No2), no gene assigned.
- pmet_HMR_4016 [cytosol] + 2.51915e-07 prot_P56597 [peroxisome] → ATP [cytosol] + GDP [cytosol]. (No3), no gene assigned.
- pmet_HMR_4016 [cytosol] + 2.51915e-07 prot_Q9Y5B8 [peroxisome] → ATP [cytosol] + GDP [cytosol]. (No4), no gene assigned.
- pmet_HMR_4016 [cytosol] + 2.51915e-07 prot_O75414 [peroxisome] → ATP [cytosol] + GDP [cytosol]. (No5), no gene assigned.
- pmet_HMR_4016 [cytosol] + 2.51915e-07 prot_P15531 [peroxisome] → ATP [cytosol] + GDP [cytosol]. (No6), no gene assigned.
- pmet_HMR_4016 [cytosol] + 0.00146199 prot_P22392 [peroxisome] → ATP [cytosol] + GDP [cytosol]. (No7), no gene assigned.
- 2.51915e-07 prot_Q13232 [peroxisome] + pmet_HMR_4018 [mitochondria] → ATP [mitochondria] + GDP [mitochondria]. (No1), no gene assigned.
- 2.51915e-07 prot_O00746 [peroxisome] + pmet_HMR_4018 [mitochondria] → ATP [mitochondria] + GDP [mitochondria]. (No2), no gene assigned.